Metabolic pathways - Rhodopseudomonas sp. P2A-2r (part 7 of 7)
KEGG pathway rhor01100
Organism: Rhodopseudomonas sp. P2A-2r (Prokaryotes > Bacteria > Alphaproteobacteria > Rhodopseudomonas)
Projected from a reference pathway through KEGG orthologs, so not all of it need apply to this organism.
Only part of this genome's gene assignments is listed here.

Further reactions:
D-Galactose <=> D-Galactono-1,4-lactone. D-Galactose + NADP+ <=> D-Galactono-1,4-lactone + NADPH + H+ (R01097, EC 1.1.1.48). Catalysed by D-galactose 1-dehydrogenase: ONR75_04415.
sn-Glycerol 3-phosphate <=> Glycerone phosphate. sn-Glycerol 3-phosphate + NAD+ <=> Glycerone phosphate + NADH + H+ (R00842, EC 1.1.1.94). Catalysed by glycerol-3-phosphate dehydrogenase (NAD(P)+): ONR75_01680.
sn-Glycerol 3-phosphate <=> Glycerone phosphate. sn-Glycerol 3-phosphate + NADP+ <=> Glycerone phosphate + NADPH + H+ (R00844, EC 1.1.1.94). Catalysed by glycerol-3-phosphate dehydrogenase (NAD(P)+): ONR75_01680.
sn-Glycerol 3-phosphate <=> Glycerol. ATP + Glycerol <=> ADP + sn-Glycerol 3-phosphate (R00847, EC 2.7.1.30). Catalysed by glycerol kinase: glpK (ONR75_11500).
sn-Glycerol 3-phosphate <=> Glycerone phosphate. sn-Glycerol 3-phosphate + FAD <=> Glycerone phosphate + FADH2 (R00848, EC 1.1.5.3). Catalysed by glycerol-3-phosphate dehydrogenase: glpD (ONR75_29680).
sn-Glycerol 3-phosphate <=> 1-Acyl-sn-glycerol 3-phosphate. Acyl phosphate + sn-Glycerol 3-phosphate <=> 1-Acyl-sn-glycerol 3-phosphate + Orthophosphate (R12241, EC 2.3.1.275). Catalysed by acyl phosphate:glycerol-3-phosphate acyltransferase: plsY (ONR75_15175).
1,2-Diacyl-sn-glycerol <=> Phosphatidate. ATP + 1,2-Diacyl-sn-glycerol <=> ADP + Phosphatidate (R02240, EC 2.7.1.107). Catalysed by diacylglycerol kinase (ATP): ONR75_21215.
1-Aminocyclopropane-1-carboxylate <=> 2-Oxobutanoate. 1-Aminocyclopropane-1-carboxylate + H2O <=> 2-Oxobutanoate + Ammonia (R00997, EC 3.5.99.7). Catalysed by 1-aminocyclopropane-1-carboxylate deaminase: ONR75_22755.
Phosphatidylethanolamine <=> Phosphatidate. Phosphatidylethanolamine + H2O <=> Ethanolamine + Phosphatidate (R02051, EC 3.1.4.4). Catalysed by phospholipase D1/2: ONR75_13760.
Ethanolamine <=> Acetaldehyde. Ethanolamine <=> Acetaldehyde + Ammonia (R00749, EC 4.3.1.7). Catalysed by ethanolamine ammonia-lyase large subunit: ONR75_22035; ethanolamine ammonia-lyase small subunit: eutC (ONR75_22905).
CDP-diacylglycerol <=> Phosphatidylglycerophosphate. CDP-diacylglycerol + sn-Glycerol 3-phosphate <=> CMP + Phosphatidylglycerophosphate (R01801, EC 2.7.8.5). Catalysed by CDP-diacylglycerol---glycerol-3-phosphate 3-phosphatidyltransferase: pgsA (ONR75_26175).
CDP-diacylglycerol + Phosphatidylglycerol <=> Cardiolipin. Phosphatidylglycerol + CDP-diacylglycerol <=> Cardiolipin + CMP (R02030, EC 2.7.8.41). Catalysed by cardiolipin synthase (CMP-forming): ONR75_20100.
D-Ornithine <=> 5-Amino-2-oxopentanoic acid. D-Ornithine + 2-Oxo acid <=> 5-Amino-2-oxopentanoic acid + D-Amino acid (R02459, EC 2.6.1.21). Catalysed by D-alanine transaminase: ONR75_17555.
Glutathione <=> Cys-Gly. Glutathione + H2O <=> Cys-Gly + L-Glutamate (R00494, EC 3.4.19.13). Catalysed by gamma-glutamyltranspeptidase / glutathione hydrolase: ggt (ONR75_01615), ONR75_08510, ONR75_10655.
Glutathione <=> (5-L-Glutamyl)-L-amino acid. Glutathione + L-Amino acid <=> Cys-Gly + (5-L-Glutamyl)-L-amino acid (R01262, EC 2.3.2.2). Catalysed by gamma-glutamyltranspeptidase / glutathione hydrolase: ggt, ONR75_08510, ONR75_10655.
Glutathione <=> R-S-Glutathione. RX + Glutathione <=> Halide + R-S-Glutathione (R03522, EC 2.5.1.18). Catalysed by glutathione S-transferase: ONR75_00310, ONR75_01050, ONR75_01600, ONR75_12455, ONR75_14935, ONR75_15520, ONR75_16825, ONR75_17150, ONR75_25780, ONR75_25860, ONR75_26740, ONR75_26785, ONR75_28190, gstA (ONR75_31630).
R-S-Glutathione <=> R-S-Cysteinylglycine. R-S-Glutathione + H2O <=> R-S-Cysteinylglycine + L-Glutamate (R03916, EC 2.3.2.2). Catalysed by gamma-glutamyltranspeptidase / glutathione hydrolase: ggt, ONR75_08510, ONR75_10655.
Glutathione disulfide <=> Glutathione. 2 Glutathione + NADP+ <=> Glutathione disulfide + NADPH + H+ (R00115, EC 1.8.1.7). Catalysed by glutathione reductase (NADPH): gor (ONR75_21230).
Glutathione <=> 5-Oxoproline + Cys-Gly. Glutathione <=> Cys-Gly + 5-Oxoproline (R11861, EC 4.3.2.7). Catalysed by glutathione-specific gamma-glutamylcyclotransferase: ONR75_05595.
Glutathione disulfide <=> Glutathione. Hydrogen peroxide + 2 Glutathione <=> Glutathione disulfide + 2 H2O (R00274, EC 1.11.1.9). Catalysed by glutathione peroxidase: ONR75_09740, ONR75_20040.
Glutathione disulfide <=> Glutathione. 2 Glutathione + ROOH <=> Glutathione disulfide + H2O + ROH (R12578, EC 1.11.1.27). Catalysed by glutaredoxin/glutathione-dependent peroxiredoxin: ONR75_05175.
L-Fuculose 1-phosphate <=> Glycerone phosphate. L-Fuculose 1-phosphate <=> Glycerone phosphate + (S)-Lactaldehyde (R02262, EC 4.1.2.17). Catalysed by L-fuculose-phosphate aldolase: ONR75_28110.
L-Fucono-1,5-lactone <=> L-Fuconate. L-Fucono-1,5-lactone + H2O <=> L-Fuconate (R10689, EC 3.1.1.120). Catalysed by L-fucono-1,5-lactonase: ONR75_10720.
Nitroalkane <=> Nitrite. Ethylnitronate + Oxygen + Reduced FMN <=> Acetaldehyde + Nitrite + FMN + H2O (R00025, EC 1.13.12.16). Catalysed by nitronate monooxygenase: ONR75_05220, ONR75_09420, ONR75_15215, ONR75_23715.
(R)-Malate <=> Pyruvate. (R)-Malate + NAD+ <=> Pyruvate + CO2 + NADH + H+ (R00215, EC 1.1.1.83). Catalysed by tartrate dehydrogenase/decarboxylase / D-malate dehydrogenase: ONR75_00970, ONR75_28730.
4-Carboxy-4-hydroxy-2-oxoadipate <=> Oxaloacetate. 4-Carboxy-4-hydroxy-2-oxoadipate <=> Oxaloacetate + Pyruvate (R00350, EC 4.1.3.17). Catalysed by 4-hydroxy-4-methyl-2-oxoglutarate aldolase: ONR75_21035.
Formamide <=> Ammonia. Formamide + H2O <=> Formate + Ammonia (R00524, EC 3.5.1.49). Catalysed by formamidase: ONR75_11745, ONR75_23250.
Nitrile <=> Ammonia. Nitrile + 2 H2O <=> Carboxylate + Ammonia (R00540, EC 3.5.5.1). Catalysed by nitrilase: ONR75_14855.
L-Asparagine <=> L-Aspartate. ATP + L-Aspartate + L-Glutamine + H2O <=> AMP + Diphosphate + L-Asparagine + L-Glutamate (R00578, EC 6.3.5.4). Catalysed by asparagine synthase (glutamine-hydrolysing): asnB (ONR75_25180).
ITP <=> IMP. ITP + H2O <=> IMP + Diphosphate (R00720, EC 3.6.1.66). Catalysed by XTP/dITP diphosphohydrolase: rdgB.
ITP <=> IDP. ATP + IDP <=> ADP + ITP (R00722, EC 2.7.4.6). Catalysed by nucleoside-diphosphate kinase: ndk.
Ethanol <=> Acetaldehyde. Ethanol + NAD+ <=> Acetaldehyde + NADH + H+ (R00754, EC 1.1.1.1). Catalysed by S-(hydroxymethyl)glutathione dehydrogenase / alcohol dehydrogenase: ONR75_08475, ONR75_25455; alcohol dehydrogenase, propanol-preferring: ONR75_00180, ONR75_11600, ONR75_20220, ONR75_22645.
Dolichyl phosphate D-mannose <=> GDP-mannose + Dolichyl phosphate. GDP-mannose + Dolichyl phosphate <=> GDP + Dolichyl phosphate D-mannose (R01009, EC 2.4.1.83). Catalysed by dolichol-phosphate mannosyltransferase: ONR75_13075.
D-Ribose <=> D-Ribose 5-phosphate. ATP + D-Ribose <=> ADP + D-Ribose 5-phosphate (R01051, EC 2.7.1.15). Catalysed by ribokinase: rbsK (ONR75_16380), ONR75_23945.
ADP-ribose <=> D-Ribose 5-phosphate. ADP-ribose + H2O <=> AMP + D-Ribose 5-phosphate (R01054, EC 3.6.1.13, 3.6.1.-). Catalysed by ADP-ribose diphosphatase: ONR75_27540.
O-Acetyl-L-homoserine <=> L-Homocysteine. O-Acetyl-L-homoserine + Hydrogen sulfide <=> L-Homocysteine + Acetate (R01287, EC 2.5.1.49). Catalysed by O-acetylhomoserine (thiol)-lyase: ONR75_16125, ONR75_23380.
Phenyllactate <=> Phenylpyruvate. Phenyllactate + NAD+ <=> Phenylpyruvate + NADH + H+ (R01370, EC 1.1.1.237). Catalysed by hydroxycarboxylate dehydrogenase B: ONR75_22980.
Phenyllactate <=> Phenylpyruvate. Phenyllactate + NADP+ <=> Phenylpyruvate + NADPH + H+ (R01371, EC 1.1.1.237). Catalysed by hydroxycarboxylate dehydrogenase B: ONR75_22980.
Acyl-[acyl-carrier protein] <=> trans-2,3-Dehydroacyl-[acyl-carrier protein]. Acyl-[acyl-carrier protein] + NADP+ <=> trans-2,3-Dehydroacyl-[acyl-carrier protein] + NADPH + H+ (R01404, EC 1.3.1.10). Catalysed by enoyl-[acyl-carrier protein] reductase I: fabI.
5-Methylcytosine <=> Thymine. 5-Methylcytosine + H2O <=> Thymine + Ammonia (R01411, EC 3.5.4.1). Catalysed by cytosine/creatinine deaminase: ONR75_29880.
D-Xylose <=> D-Xylonolactone. D-Xylose + NAD+ <=> D-Xylonolactone + NADH + H+ (R01429, EC 1.1.1.175). Catalysed by D-xylose 1-dehydrogenase: ONR75_21410.
D-Xylonate <=> 2-Dehydro-3-deoxy-D-xylonate. D-Xylonate <=> 2-Dehydro-3-deoxy-D-xylonate + H2O (R02429, EC 4.2.1.82). Catalysed by xylonate dehydratase: ONR75_20915.
Cob(I)alamin <=> Cobamide coenzyme. ATP + Cob(I)alamin <=> Triphosphate + Cobamide coenzyme (R01492, EC 2.5.1.17). Catalysed by cob(I)alamin adenosyltransferase: ONR75_05485; cob(I)alamin adenosyltransferase: cobO.
Deoxycytidine <=> dCMP. dCMP + H2O <=> Deoxycytidine + Orthophosphate (R01664, EC 3.1.3.5, 3.1.3.89). Catalysed by 5'-nucleotidase: ONR75_08275; 5'/3'-nucleotidase: surE; 5'-nucleotidase: ONR75_11090, ONR75_28830.
(R)-S-Lactoylglutathione <=> (R)-Lactate. (R)-S-Lactoylglutathione + H2O <=> Glutathione + (R)-Lactate (R01736, EC 3.1.2.6). Catalysed by hydroxyacylglutathione hydrolase: ONR75_02785, gloB (ONR75_31245).
2-Keto-D-gluconic acid <=> D-Gluconic acid. D-Gluconic acid + FAD <=> 2-Keto-D-gluconic acid + FADH2 (R01741, EC 1.1.99.3). Catalysed by gluconate 2-dehydrogenase alpha chain: ONR75_30700; gluconate 2-dehydrogenase gamma chain: ONR75_30705.
O-Acetyl-L-homoserine <=> L-Homoserine. Acetyl-CoA + L-Homoserine <=> CoA + O-Acetyl-L-homoserine (R01776, EC 2.3.1.31). Catalysed by homoserine O-acetyltransferase/O-succinyltransferase: ONR75_05620, ONR75_10670, ONR75_27975.
Quinate <=> 3-Dehydroquinate. Quinate + NAD+ <=> 3-Dehydroquinate + NADH + H+ (R01872, EC 1.1.1.24). Catalysed by quinate/shikimate dehydrogenase (NAD+): ONR75_09050.
O-Acetyl-L-homoserine <=> L-Homocysteine. O-Acetyl-L-homoserine + Thiosulfate + Thioredoxin + H+ <=> L-Homocysteine + Sulfite + Thioredoxin disulfide + Acetate (R02026). Catalysed by O-acetylhomoserine (thiol)-lyase: ONR75_16125, ONR75_23380.
Imidazole-4-acetaldehyde <=> Imidazole-4-acetate. Imidazole-4-acetaldehyde + NAD+ + H2O <=> Imidazole-4-acetate + NADH + H+ (R04065, EC 1.2.1.3). Catalysed by aldehyde dehydrogenase (NAD+): ONR75_11780, ONR75_16005.
N-Methylhistamine <=> Methylimidazole acetaldehyde. N-Methylhistamine + H2O + Oxygen <=> Methylimidazole acetaldehyde + Ammonia + Hydrogen peroxide (R04674, EC 1.4.3.4). Catalysed by monoamine oxidase: ONR75_01955.
Nicotinamide-beta-riboside <=> Nicotinamide D-ribonucleotide. Nicotinamide D-ribonucleotide + H2O <=> Nicotinamide-beta-riboside + Orthophosphate (R02323, EC 3.1.3.5). Catalysed by 5'-nucleotidase: ONR75_08275; 5'/3'-nucleotidase: surE.
Nicotinamide D-ribonucleotide <=> NAD+. NAD+ + H2O <=> AMP + Nicotinamide D-ribonucleotide (R00103, EC 3.6.1.22). Catalysed by NAD+ diphosphatase: nudC.
Nicotinamide D-ribonucleotide <=> NAD+. ATP + Nicotinamide D-ribonucleotide <=> Diphosphate + NAD+ (R00137, EC 2.7.7.18). Catalysed by nicotinate-nucleotide adenylyltransferase: ONR75_02575.
Nicotinamide D-ribonucleotide <=> Nicotinate D-ribonucleotide. Nicotinamide D-ribonucleotide + H2O <=> Nicotinate D-ribonucleotide + Ammonia (R02322, EC 3.5.1.42). Catalysed by nicotinamide-nucleotide amidase: ONR75_17520.
2-Dehydro-3-deoxy-L-rhamnonate <=> 2,4-Diketo-3-deoxy-L-fuconate. 2-Dehydro-3-deoxy-L-rhamnonate + NAD+ <=> 2,4-Diketo-3-deoxy-L-fuconate + NADH + H+ (R11339, EC 1.1.1.401). Catalysed by 2-dehydro-3-deoxy-L-rhamnonate dehydrogenase (NAD+): ONR75_22340.
2,4-Diketo-3-deoxy-L-fuconate <=> (S)-Lactate. 2,4-Diketo-3-deoxy-L-fuconate + H2O <=> (S)-Lactate + Pyruvate (R10691, EC 3.7.1.26). Catalysed by 2,4-didehydro-3-deoxy-L-rhamnonate hydrolase: ONR75_22345.
Deoxyuridine <=> dUMP. dUMP + H2O <=> Deoxyuridine + Orthophosphate (R02102, EC 3.1.3.5, 3.1.3.89). Catalysed by 5'-nucleotidase: ONR75_08275; 5'/3'-nucleotidase: surE; 5'-nucleotidase: ONR75_11090, ONR75_28830.
Deoxyuridine <=> Uracil. Deoxyuridine + Orthophosphate <=> Uracil + 2-Deoxy-D-ribose 1-phosphate (R02484, EC 2.4.2.4). Catalysed by thymidine phosphorylase: ONR75_07000.
(R)-Lactaldehyde <=> Methylglyoxal. (R)-Lactaldehyde + NAD+ <=> Methylglyoxal + NADH + H+ (R02527, EC 1.1.1.79). Catalysed by glyoxylate/hydroxypyruvate reductase: ONR75_12805.
(R)-S-Lactoylglutathione <=> Methylglyoxal. (R)-S-Lactoylglutathione <=> Glutathione + Methylglyoxal (R02530, EC 4.4.1.5). Catalysed by lactoylglutathione lyase: ONR75_17160, ONR75_26325.
2-Deoxy-D-ribose 5-phosphate <=> Deoxyribose. 2-Deoxy-D-ribose 5-phosphate + ADP <=> Deoxyribose + ATP (R02750, EC 2.7.1.15, 2.7.1.229). Catalysed by ribokinase: rbsK, ONR75_23945.
3-Oxoacyl-[acyl-carrier protein] <=> (3R)-3-Hydroxyacyl-[acyl-carrier protein]. (3R)-3-Hydroxyacyl-[acyl-carrier protein] + NADP+ <=> 3-Oxoacyl-[acyl-carrier protein] + NADPH + H+ (R02767, EC 1.1.1.100). Catalysed by 3-oxoacyl-[acyl-carrier protein] reductase: ONR75_01820, ONR75_05770, ONR75_09260, ONR75_13120, ONR75_16070, ONR75_16610, ONR75_17800, fabG, ONR75_23695.
(3R)-3-Hydroxyacyl-[acyl-carrier protein] <=> trans-2,3-Dehydroacyl-[acyl-carrier protein]. (3R)-3-Hydroxyacyl-[acyl-carrier protein] <=> trans-2,3-Dehydroacyl-[acyl-carrier protein] + H2O (R10208, EC 4.2.1.59). Catalysed by 3-hydroxyacyl-[acyl-carrier protein] dehydratase / trans-2-decenoyl-[acyl-carrier protein] isomerase: fabA; 3-hydroxyacyl-[acyl-carrier-protein] dehydratase: fabZ, ONR75_21085.
UDP-N-acetylmuramoyl-L-alanyl-gamma-D-glutamyl-L-lysine <=> UDPMurNAc(oyl-L-Ala-D-gamma-Glu-L-Lys-D-Ala-D-Ala). ATP + UDP-N-acetylmuramoyl-L-alanyl-gamma-D-glutamyl-L-lysine + D-Alanyl-D-alanine <=> ADP + Orthophosphate + UDPMurNAc(oyl-L-Ala-D-gamma-Glu-L-Lys-D-Ala-D-Ala) (R04573, EC 6.3.2.10). Catalysed by UDP-N-acetylmuramoyl-tripeptide--D-alanyl-D-alanine ligase: ONR75_27740.
UDPMurNAc(oyl-L-Ala-D-gamma-Glu-L-Lys-D-Ala-D-Ala) <=> MurAc(oyl-L-Ala-D-gamma-Glu-L-Lys-D-Ala-D-Ala)-diphospho-undecaprenol. UDPMurNAc(oyl-L-Ala-D-gamma-Glu-L-Lys-D-Ala-D-Ala) + di-trans,poly-cis-Undecaprenyl phosphate <=> UMP + MurAc(oyl-L-Ala-D-gamma-Glu-L-Lys-D-Ala-D-Ala)-diphospho-undecaprenol (R05629, EC 2.7.8.13). Catalysed by phospho-N-acetylmuramoyl-pentapeptide-transferase: mraY.
MurAc(oyl-L-Ala-D-gamma-Glu-L-Lys-D-Ala-D-Ala)-diphospho-undecaprenol <=> Undecaprenyl-diphospho-N-acetylmuramoyl-(N-acetylglucosamine)-L-alanyl-gamma-D-glutamyl-L-lysyl-D-alanyl-D-alanine. MurAc(oyl-L-Ala-D-gamma-Glu-L-Lys-D-Ala-D-Ala)-diphospho-undecaprenol + UDP-N-acetyl-alpha-D-glucosamine <=> Undecaprenyl-diphospho-N-acetylmuramoyl-(N-acetylglucosamine)-L-alanyl-gamma-D-glutamyl-L-lysyl-D-alanyl-D-alanine + UDP (R05662, EC 2.4.1.227). Catalysed by UDP-N-acetylglucosamine--N-acetylmuramyl-(pentapeptide) pyrophosphoryl-undecaprenol N-acetylglucosamine transferase: murG.
XTP <=> Xanthosine 5'-phosphate. XTP + H2O <=> Xanthosine 5'-phosphate + Diphosphate (R02720, EC 3.6.1.66). Catalysed by XTP/dITP diphosphohydrolase: rdgB.
5-Hydroxyindoleacetaldehyde <=> Serotonin. Serotonin + H2O + Oxygen <=> 5-Hydroxyindoleacetaldehyde + Ammonia + Hydrogen peroxide (R02908, EC 1.4.3.4). Catalysed by monoamine oxidase: ONR75_01955.
Pantetheine <=> Pantetheine 4'-phosphate. ATP + Pantetheine <=> ADP + Pantetheine 4'-phosphate (R02971, EC 2.7.1.33). Catalysed by type I pantothenate kinase: coaA.
UDP-N-acetylmuramoyl-L-alanine <=> UDP-N-acetylmuramate. ATP + UDP-N-acetylmuramate + L-Alanine <=> ADP + Orthophosphate + UDP-N-acetylmuramoyl-L-alanine (R03193, EC 6.3.2.8). Catalysed by UDP-N-acetylmuramate--alanine ligase: murC (ONR75_27700).
4-Trimethylammoniobutanal <=> 4-Trimethylammoniobutanoate. 4-Trimethylammoniobutanal + NAD+ + H2O <=> 4-Trimethylammoniobutanoate + NADH + H+ (R03283, EC 1.2.1.3). Catalysed by aldehyde dehydrogenase (NAD+): ONR75_11780, ONR75_16005.
3-Hydroxyphenylacetate <=> 3,4-Dihydroxyphenylacetate. 3-Hydroxyphenylacetate + Oxygen + NADH + H+ <=> 3,4-Dihydroxyphenylacetate + NAD+ + H2O (R03299, EC 1.14.14.9). Catalysed by 4-hydroxyphenylacetate 3-monooxygenase: ONR75_12150.
2-Carboxy-2,5-dihydro-5-oxofuran-2-acetate <=> 3-Carboxy-cis,cis-muconate (R03307, EC 5.5.1.2). Catalysed by 3-carboxy-cis,cis-muconate cycloisomerase: ONR75_12985.
3-Carboxy-cis,cis-muconate <=> 3,4-Dihydroxybenzoate. 3,4-Dihydroxybenzoate + Oxygen <=> 3-Carboxy-cis,cis-muconate (R01631, EC 1.13.11.3). Catalysed by protocatechuate 3,4-dioxygenase, alpha subunit: pcaG (ONR75_19390), pcaG (ONR75_31715); protocatechuate 3,4-dioxygenase, beta subunit: pcaH (ONR75_19395), pcaH (ONR75_31720).
(R)-3-(4-Hydroxyphenyl)lactate <=> 3-(4-Hydroxyphenyl)pyruvate. (R)-3-(4-Hydroxyphenyl)lactate + NAD+ <=> 3-(4-Hydroxyphenyl)pyruvate + NADH + H+ (R03337, EC 1.1.1.237). Catalysed by hydroxycarboxylate dehydrogenase B: ONR75_22980.
(R)-3-(4-Hydroxyphenyl)lactate <=> 3-(4-Hydroxyphenyl)pyruvate. (R)-3-(4-Hydroxyphenyl)lactate + NADP+ <=> 3-(4-Hydroxyphenyl)pyruvate + NADPH + H+ (R03339, EC 1.1.1.237). Catalysed by hydroxycarboxylate dehydrogenase B: ONR75_22980.
2-Carboxy-2,5-dihydro-5-oxofuran-2-acetate <=> 2-Oxo-2,3-dihydrofuran-5-acetate. 2-Carboxy-2,5-dihydro-5-oxofuran-2-acetate <=> 2-Oxo-2,3-dihydrofuran-5-acetate + CO2 (R03470, EC 4.1.1.44). Catalysed by 4-carboxymuconolactone decarboxylase: ONR75_02815, ONR75_12975, ONR75_15570, ONR75_21285.
2',3'-Cyclic AMP <=> 3'-AMP. 2',3'-Cyclic AMP + H2O <=> 3'-AMP (R03537, EC 3.1.4.16). Catalysed by 2',3'-cyclic-nucleotide 2'-phosphodiesterase: ONR75_26940.
3'-AMP <=> Adenosine. 3'-AMP + H2O <=> Adenosine + Orthophosphate (R01562, EC 3.1.3.6). Catalysed by 5'/3'-nucleotidase: surE.
2',3'-Cyclic UMP <=> 3'-UMP. 2',3'-Cyclic UMP + H2O <=> 3'-UMP (R03538, EC 3.1.4.16). Catalysed by 2',3'-cyclic-nucleotide 2'-phosphodiesterase: ONR75_26940.
3'-UMP <=> Uridine. 3'-UMP + H2O <=> Uridine + Orthophosphate (R01877, EC 3.1.3.6). Catalysed by 5'/3'-nucleotidase: surE.
Cyanate <=> Carbamate. Cyanate + H+ + HCO3- <=> CO2 + Carbamate (R03546, EC 4.2.1.104). Catalysed by cyanate lyase: cynS (ONR75_12710).
Carbamate <=> Carbamoyl phosphate. ATP + Carbamate <=> ADP + Carbamoyl phosphate (R01395, EC 6.3.5.5). Catalysed by carbamoyl-phosphate synthase large subunit: carB; carbamoyl-phosphate synthase small subunit: carA.
L-Selenocysteine <=> L-Alanine + Hydrogen selenide. L-Selenocysteine + Reduced acceptor <=> Hydrogen selenide + L-Alanine + Acceptor (R03599, EC 4.4.1.16). Catalysed by cysteine desulfurase / selenocysteine lyase: ONR75_06060.
Glutaminyl-tRNA <=> L-Glutamine. ATP + L-Glutamine + tRNA(Gln) <=> AMP + Diphosphate + Glutaminyl-tRNA (R03652, EC 6.1.1.18). Catalysed by glutaminyl-tRNA synthetase: ONR75_19660.
Aminoacetone <=> Methylglyoxal. Aminoacetone + H2O + Oxygen <=> Methylglyoxal + Ammonia + Hydrogen peroxide (R02529, EC 1.4.3.4). Catalysed by monoamine oxidase: ONR75_01955.
Phylloquinone <=> Phylloquinol. Phylloquinone + NADH + H+ <=> Phylloquinol + NAD+ (R03816, EC 1.6.5.2). Catalysed by NAD(P)H dehydrogenase (quinone): ONR75_16065; NAD(P)H dehydrogenase (quinone): wrbA.
Glutaminyl-tRNA <=> L-Glutamyl-tRNA(Gln). Glutaminyl-tRNA + L-Glutamate + Orthophosphate + ADP <=> L-Glutamyl-tRNA(Gln) + L-Glutamine + ATP + H2O (R03905, EC 6.3.5.7). Catalysed by aspartyl-tRNA(Asn)/glutamyl-tRNA(Gln) amidotransferase subunit A: ONR75_08745, ONR75_13270, gatA (ONR75_15230), ONR75_23055, ONR75_28570; aspartyl-tRNA(Asn)/glutamyl-tRNA(Gln) amidotransferase subunit B: gatB (ONR75_15250); aspartyl-tRNA(Asn)/glutamyl-tRNA(Gln) amidotransferase subunit C: gatC (ONR75_15220).
2',3'-Cyclic CMP <=> 3'-CMP. 2',3'-Cyclic CMP + H2O <=> 3'-CMP (R03929, EC 3.1.4.16). Catalysed by 2',3'-cyclic-nucleotide 2'-phosphodiesterase: ONR75_26940.
3'-CMP <=> Cytidine. 3'-CMP + H2O <=> Cytidine + Orthophosphate (R02370, EC 3.1.3.6). Catalysed by 5'/3'-nucleotidase: surE.
Chloranil <=> Tetrachlorohydroquinone. Tetrachlorohydroquinone + NAD+ <=> Chloranil + NADH + H+ (R11585, EC 1.1.1.404). Catalysed by tetrachlorobenzoquinone reductase: ONR75_23650.
2-Hydroxyglutarate <=> 2-Hydroxyglutaryl-CoA. Acetyl-CoA + 2-Hydroxyglutarate <=> Acetate + 2-Hydroxyglutaryl-CoA (R04000, EC 2.8.3.12). Catalysed by glutaconate CoA-transferase, subunit A: ONR75_17770, ONR75_23755; glutaconate CoA-transferase, subunit B: ONR75_17775, ONR75_23760.
3-Hydroxyisovaleryl-CoA <=> 3-Methylcrotonyl-CoA. 3-Hydroxyisovaleryl-CoA <=> 3-Methylcrotonyl-CoA + H2O (R04137, EC 4.2.1.17). Catalysed by 3-hydroxyacyl-CoA dehydrogenase / enoyl-CoA hydratase / 3-hydroxybutyryl-CoA epimerase: ONR75_23800, ONR75_29700, ONR75_31640.
(2S,3S)-3-Hydroxy-2-methylbutanoyl-CoA <=> 2-Methylacetoacetyl-CoA. (2S,3S)-3-Hydroxy-2-methylbutanoyl-CoA + NAD+ <=> 2-Methylacetoacetyl-CoA + NADH + H+ (R04203, EC 1.1.1.35). Catalysed by 3-hydroxyacyl-CoA dehydrogenase / enoyl-CoA hydratase / 3-hydroxybutyryl-CoA epimerase: ONR75_23800, ONR75_29700, ONR75_31640.
(2S,3S)-3-Hydroxy-2-methylbutanoyl-CoA <=> 2-Methylbut-2-enoyl-CoA. (2S,3S)-3-Hydroxy-2-methylbutanoyl-CoA <=> 2-Methylbut-2-enoyl-CoA + H2O (R04204, EC 4.2.1.17). Catalysed by 3-hydroxyacyl-CoA dehydrogenase / enoyl-CoA hydratase / 3-hydroxybutyryl-CoA epimerase: ONR75_23800, ONR75_29700, ONR75_31640.
2-Methylbut-2-enoyl-CoA <=> (S)-2-Methylbutanoyl-CoA. (S)-2-Methylbutanoyl-CoA + Acceptor <=> 2-Methylbut-2-enoyl-CoA + Reduced acceptor (R03172, EC 1.3.8.7). Catalysed by acyl-CoA dehydrogenase: ONR75_04565, ONR75_04570, ONR75_07810, ONR75_13995, ONR75_19045, ONR75_20865, ONR75_28235, ONR75_29755.
2-Pyrone-4,6-dicarboxylate <=> (1E)-4-Oxobut-1-ene-1,2,4-tricarboxylate. 2-Pyrone-4,6-dicarboxylate + H2O <=> (1E)-4-Oxobut-1-ene-1,2,4-tricarboxylate (R04277, EC 3.1.1.57). Catalysed by 2-pyrone-4,6-dicarboxylate lactonase: ONR75_21045, ONR75_21880.
O-1-Alk-1-enyl-2-acyl-sn-glycero-3-phosphoethanolamine <=> 2-Acyl-1-(1-alkenyl)-sn-glycero-3-phosphate. O-1-Alk-1-enyl-2-acyl-sn-glycero-3-phosphoethanolamine + H2O <=> 2-Acyl-1-(1-alkenyl)-sn-glycero-3-phosphate + Ethanolamine (R07385, EC 3.1.4.4). Catalysed by phospholipase D1/2: ONR75_13760.
4-Carboxy-4-hydroxy-2-oxoadipate <=> (1E)-4-Oxobut-1-ene-1,2,4-tricarboxylate. 4-Carboxy-4-hydroxy-2-oxoadipate <=> (1E)-4-Oxobut-1-ene-1,2,4-tricarboxylate + H2O (R04478, EC 4.2.1.83). Catalysed by 4-oxalomesaconate hydratase: ONR75_21040.
Phenylpropanoate <=> cis-3-(Carboxy-ethyl)-3,5-cyclo-hexadiene-1,2-diol. Phenylpropanoate + Oxygen + NADH + H+ <=> cis-3-(Carboxy-ethyl)-3,5-cyclo-hexadiene-1,2-diol + NAD+ (R06782, EC 1.14.12.19). Catalysed by 3-phenylpropionate/trans-cinnamate dioxygenase ferredoxin reductase component: ONR75_08535, ONR75_09155; 3-phenylpropionate/trans-cinnamate dioxygenase ferredoxin component: ONR75_30005.
5-Hydroxyindoleacetaldehyde <=> 5-Hydroxyindoleacetate. 5-Hydroxyindoleacetaldehyde + NAD+ + H2O <=> 5-Hydroxyindoleacetate + H+ + NADH (R04903, EC 1.2.1.3). Catalysed by aldehyde dehydrogenase (NAD+): ONR75_11780, ONR75_16005.
5-Hydroxykynurenamine <=> 4,6-Dihydroxyquinoline. 5-Hydroxykynurenamine + H2O + Oxygen <=> 4,6-Dihydroxyquinoline + Ammonia + Hydrogen peroxide + H2O (R04908, EC 1.4.3.4). Catalysed by monoamine oxidase: ONR75_01955.
L-Selenocystathionine <=> Selenohomocysteine. L-Selenocystathionine + H2O <=> Selenohomocysteine + Ammonia + Pyruvate (R04941, EC 4.4.1.13). Catalysed by cysteine-S-conjugate beta-lyase: metC.
Selenohomocysteine <=> L-Selenomethionine. Selenohomocysteine + 5-Methyltetrahydropteroyltri-L-glutamate <=> L-Selenomethionine + Tetrahydropteroyltri-L-glutamate (R09365, EC 2.1.1.13, 2.1.1.14). Catalysed by 5-methyltetrahydrofolate--homocysteine methyltransferase: metH; 5-methyltetrahydropteroyltriglutamate--homocysteine methyltransferase: ONR75_13240.
L-Selenomethionine <=> Selenomethionyl-tRNA(Met). ATP + L-Selenomethionine + tRNA(Met) <=> AMP + Diphosphate + Selenomethionyl-tRNA(Met) (R04773, EC 6.1.1.10). Catalysed by methionyl-tRNA synthetase: metG (ONR75_17685).
2',3'-Cyclic GMP <=> Guanosine 3'-phosphate. 2',3'-Cyclic GMP + H2O <=> Guanosine 3'-phosphate (R05135, EC 3.1.4.16). Catalysed by 2',3'-cyclic-nucleotide 2'-phosphodiesterase: ONR75_26940.
Guanosine 3'-phosphate <=> Guanosine. Guanosine 3'-phosphate + H2O <=> Guanosine + Orthophosphate (R02148, EC 3.1.3.6). Catalysed by 5'/3'-nucleotidase: surE.
trans-3-Chloroacrylic acid <=> trans-3-Chloroallyl aldehyde. trans-3-Chloroallyl aldehyde + H2O <=> trans-3-Chloroacrylic acid + 2 H+ (R05237, EC 1.2.1.3). Catalysed by aldehyde dehydrogenase (NAD+): ONR75_11780, ONR75_16005.
trans-3-Chloroallyl aldehyde <=> trans-3-Chloro-2-propene-1-ol. trans-3-Chloro-2-propene-1-ol + NAD+ <=> trans-3-Chloroallyl aldehyde + NADH + H+ (R05233, EC 1.1.1.1). Catalysed by S-(hydroxymethyl)glutathione dehydrogenase / alcohol dehydrogenase: ONR75_08475, ONR75_25455; alcohol dehydrogenase, propanol-preferring: ONR75_00180, ONR75_11600, ONR75_20220, ONR75_22645.
cis-3-Chloroacrylic acid <=> cis-3-Chloroallyl aldehyde. cis-3-Chloroallyl aldehyde + H2O <=> cis-3-Chloroacrylic acid + 2 H+ (R05238, EC 1.2.1.3). Catalysed by aldehyde dehydrogenase (NAD+): ONR75_11780, ONR75_16005.
cis-3-Chloroallyl aldehyde <=> cis-3-Chloro-2-propene-1-ol. cis-3-Chloro-2-propene-1-ol + NAD+ <=> cis-3-Chloroallyl aldehyde + NADH + H+ (R05234, EC 1.1.1.1). Catalysed by S-(hydroxymethyl)glutathione dehydrogenase / alcohol dehydrogenase: ONR75_08475, ONR75_25455; alcohol dehydrogenase, propanol-preferring: ONR75_00180, ONR75_11600, ONR75_20220, ONR75_22645.
Chloroacetic acid <=> Chloroacetaldehyde. Chloroacetaldehyde + NAD+ + H2O <=> Chloroacetic acid + NADH + H+ (R05286, EC 1.2.1.3). Catalysed by aldehyde dehydrogenase (NAD+): ONR75_11780, ONR75_16005.
Chloroacetic acid <=> Glycolate. Chloroacetic acid + H2O <=> Glycolate + Hydrochloric acid (R05287, EC 3.8.1.2, 3.8.1.3). Catalysed by 2-haloacid dehalogenase: ONR75_17040; haloacetate dehalogenase: ONR75_03330.
2-Chloromaleylacetate <=> 2-Maleylacetate. 2-Chloromaleylacetate + NADH <=> 2-Maleylacetate + NAD+ + Cl- (R05355, EC 1.3.1.32). Catalysed by maleylacetate reductase: ONR75_08625.
cis-2-Chloro-4-carboxymethylenebut-2-en-1,4-olide <=> 2-Chloromaleylacetate. cis-2-Chloro-4-carboxymethylenebut-2-en-1,4-olide + H2O <=> 2-Chloromaleylacetate (R05511, EC 3.1.1.45). Catalysed by carboxymethylenebutenolidase: ONR75_13435, ONR75_29415, ONR75_32310.
4-Chlorophenol <=> 4-Chlorocatechol. 4-Chlorophenol + Oxygen + NADPH + H+ <=> 4-Chlorocatechol + NADP+ + H2O (R05441, EC 1.14.13.20). Catalysed by 2,4-dichlorophenol 6-monooxygenase: ONR75_23610.
4-Chlorocatechol <=> 5-Chloro-2-hydroxymuconic semialdehyde. 4-Chlorocatechol + Oxygen <=> 5-Chloro-2-hydroxymuconic semialdehyde (R05406, EC 1.13.11.2). Catalysed by catechol 2,3-dioxygenase: ONR75_02810.
1-Carboxybiuret <=> Urea-1,3-dicarboxylate. 1-Carboxybiuret + H2O <=> Urea-1,3-dicarboxylate + Ammonia (R12333, EC 3.5.1.131). Catalysed by 1-carboxybiuret hydrolase: ONR75_02925.
Biuret <=> Urea-1-carboxylate. Biuret + H2O <=> Urea-1-carboxylate + Ammonia (R05563, EC 3.5.1.84). Catalysed by biuret amidohydrolase: ONR75_02945, ONR75_11565.
D-Galactarate <=> 5-Dehydro-4-deoxy-D-glucarate. D-Galactarate <=> 5-Dehydro-4-deoxy-D-glucarate + H2O (R05608, EC 4.2.1.42). Catalysed by galactarate dehydratase: garD (ONR75_04190).
Cobalt-precorrin 3 <=> Cobalt-precorrin 4. Cobalt-precorrin 3 + S-Adenosyl-L-methionine <=> Cobalt-precorrin 4 + S-Adenosyl-L-homocysteine (R05809, EC 2.1.1.131). Catalysed by precorrin-3B C17-methyltransferase / cobalt-factor III methyltransferase: cobJ.
L-Allothreonine <=> Glycine. L-Allothreonine <=> Glycine + Acetaldehyde (R06171, EC 4.1.2.48). Catalysed by threonine aldolase: ONR75_12850, ONR75_15525.
(R,R)-Tartaric acid <=> 2-Hydroxy-3-oxosuccinate. (R,R)-Tartaric acid + NAD+ <=> 2-Hydroxy-3-oxosuccinate + NADH + H+ (R06180, EC 1.1.1.93). Catalysed by tartrate dehydrogenase/decarboxylase / D-malate dehydrogenase: ONR75_00970, ONR75_28730.
4-Fluorocatechol <=> 3-Fluoro-cis,cis-muconate. 4-Fluorocatechol + Oxygen <=> 3-Fluoro-cis,cis-muconate (R08115, EC 1.13.11.1). Catalysed by catechol 1,2-dioxygenase: ONR75_08390, ONR75_31910.
3-Fluoro-cis,cis-muconate <=> 4-Fluoromuconolactone (R08116, EC 5.5.1.1). Catalysed by muconate cycloisomerase: ONR75_03785.
4-Fluoromuconolactone <=> 2-Maleylacetate. 4-Fluoromuconolactone + H2O <=> 2-Maleylacetate + Hydrofluoric acid (R08121, EC 3.1.1.45). Catalysed by carboxymethylenebutenolidase: ONR75_13435, ONR75_29415, ONR75_32310.
Linamarin <=> Acetone cyanohydrin. Linamarin + H2O <=> Acetone cyanohydrin + beta-D-Glucose (R10040, EC 3.2.1.21). Catalysed by beta-glucosidase: ONR75_16270.
2-Dehydro-3-deoxy-L-fuconate <=> 2,4-Diketo-3-deoxy-L-fuconate. 2-Dehydro-3-deoxy-L-fuconate + NAD+ <=> 2,4-Diketo-3-deoxy-L-fuconate + NADH + H+ (R10690, EC 1.1.1.434). Catalysed by 2-dehydro-3-deoxy-L-fuconate 4-dehydrogenase: ONR75_20920.
L-Allothreonine <=> L-2-Amino-3-oxobutanoic acid. L-Allothreonine + NADP+ <=> L-2-Amino-3-oxobutanoic acid + NADPH + H+ (R10851, EC 1.1.1.381). Catalysed by 3-hydroxy acid dehydrogenase / malonic semialdehyde reductase: ONR75_32135.
(S)-2-Aminobutanoate <=> 2-Oxobutanoate. (S)-2-Aminobutanoate + 2-Oxoglutarate <=> 2-Oxobutanoate + L-Glutamate (R10991, EC 2.6.1.42). Catalysed by branched-chain amino acid aminotransferase: ONR75_26150.
(S)-2-Aminobutanoate <=> gamma-L-Glutamyl-L-2-aminobutyrate. ATP + L-Glutamate + (S)-2-Aminobutanoate <=> ADP + Orthophosphate + gamma-L-Glutamyl-L-2-aminobutyrate (R10993, EC 6.3.2.2). Catalysed by glutamate---cysteine ligase: ONR75_31620.
gamma-L-Glutamyl-L-2-aminobutyrate <=> Ophthalmate. ATP + gamma-L-Glutamyl-L-2-aminobutyrate + Glycine <=> ADP + Orthophosphate + Ophthalmate (R10994, EC 6.3.2.3). Catalysed by glutathione synthase: gshB.
Oxamate <=> Oxalate. Oxamate + H2O <=> Oxalate + Ammonia (R11617, EC 3.5.1.126). Catalysed by oxamate amidohydrolase: ONR75_01835.
H. pylori KDO2-lipid IVA <=> Stearoyl-KDO2-lipid IVA. Octadecanoyl-[acyl-carrier protein] + H. pylori KDO2-lipid IVA <=> Stearoyl-KDO2-lipid IVA + Acyl-carrier protein (R12193, EC 2.3.1.-). Catalysed by Kdo2-lipid IVA lauroyltransferase/acyltransferase: ONR75_21105.
Acyl-[acyl-carrier protein] <=> Acyl phosphate. Acyl-[acyl-carrier protein] + Orthophosphate <=> Acyl phosphate + Acyl-carrier protein (R12240, EC 2.3.1.274). Catalysed by phosphate acyltransferase: plsX (ONR75_15610).
Daidzin <=> Daidzein. Daidzin + H2O <=> Daidzein + beta-D-Glucose (R13051, EC 3.2.1.21). Catalysed by beta-glucosidase: ONR75_16270.
Acyl-[acyl-carrier protein] + Malonyl-[acyl-carrier protein] <=> 3-Oxoacyl-[acyl-carrier protein] + CO2 + Acyl-carrier protein (R02768, EC 2.3.1.179, 2.3.1.41). Catalysed by 3-oxoacyl-[acyl-carrier-protein] synthase I: fabB; 3-oxoacyl-[acyl-carrier-protein] synthase II: ONR75_13895, ONR75_13900, fabF, ONR75_21090, ONR75_21095.

Other genes on the map:
ccoN (ONR75_00270): (GenBank) cytochrome-c oxidase, cbb3-type subunit I [K00404; EC 7.1.1.9]
ccoO (ONR75_00265): cytochrome c oxidase cbb3-type subunit II [K00405]
petA (ONR75_29445): (GenBank) ubiquinol-cytochrome c reductase iron-sulfur subunit [K00411; EC 7.1.1.8]
cydX (ONR75_18050): (GenBank) cytochrome bd-I oxidase subunit CydX [K00424; EC 7.1.1.7]
ONR75_31130: F0F1 ATP synthase subunit A [K02108]
atpA (ONR75_02520): (GenBank) F0F1 ATP synthase subunit alpha [K02111; EC 7.1.2.2, 7.2.2.1]
atpD (ONR75_02530): (GenBank) F0F1 ATP synthase subunit beta [K02112; EC 7.1.2.2, 7.2.2.1]
ONR75_02535: F0F1 ATP synthase subunit epsilon [K02114]
ctaD (ONR75_31550): (GenBank) cytochrome c oxidase subunit I [K02274; EC 7.1.1.9]
coxB (ONR75_31555): (GenBank) cytochrome c oxidase subunit II [K02275; EC 7.1.1.9]
ONR75_31530: cytochrome c oxidase subunit 3 [K02276; EC 7.1.1.9]
cyoC (ONR75_14725): cytochrome o ubiquinol oxidase subunit III [K02299]
cyoD (ONR75_14730): cytochrome o ubiquinol oxidase subunit IV [K02300]
mtgA (ONR75_31295): (GenBank) monofunctional biosynthetic peptidoglycan transglycosylase [K03814; EC 2.4.99.28]
ONR75_28135: aromatic ring-hydroxylating dioxygenase subunit alpha [K03862; EC 1.14.13.82]
ONR75_21265: NAD(P)/FAD-dependent oxidoreductase [K03885; EC 1.6.5.9]
ONR75_31800: penicillin-binding protein [K05366; EC 2.4.99.28, 3.4.16.4]
ONR75_26565: cytochrome c family protein [K08738]

Modules complete in this genome:
Valine/isoleucine biosynthesis, pyruvate => valine / 2-oxobutanoate => isoleucine (M00019)
Cysteine biosynthesis, serine => cysteine (M00021)
Tryptophan biosynthesis, chorismate => tryptophan (M00023)
Tetrahydrofolate biosynthesis, GTP => THF (M00126)
Ornithine biosynthesis, glutamate => ornithine (M00028)
De novo purine biosynthesis, PRPP + glutamine => IMP (M00048)
Adenine ribonucleotide biosynthesis, IMP => ADP,ATP (M00049)
Guanine ribonucleotide biosynthesis, IMP => GDP,GTP (M00050)
Pyrimidine ribonucleotide biosynthesis, UMP => UDP/UTP,CDP/CTP (M00052)
Polyamine biosynthesis, arginine => ornithine => putrescine (M00134)
beta-Oxidation, acyl-CoA synthesis (M00086)
ADP-LDmanHep biosynthesis, sedoheptulose-7P => ADP-LDmanHep (M00064)
Cytochrome bd ubiquinol oxidase (M00153)
Succinate dehydrogenase, prokaryotes (M00149)
Citrate cycle, second carbon oxidation, 2-oxoglutarate => oxaloacetate (M00011)
PRPP biosynthesis, ribose-5P => PRPP (M00005)
Pentose phosphate pathway, oxidative phase, glucose-6P => ribulose-5P (M00006)
Glutathione biosynthesis, glutamate => glutathione (M00118)
Proline biosynthesis, glutamate => proline (M00015)
Coenzyme A biosynthesis, pantothenate => CoA (M00120)
Assimilatory sulfate reduction, sulfate => H2S (M00176)
Cytochrome bc1 complex respiratory unit (M00151)
Cytochrome c oxidase, prokaryotes (M00155)
Glycine cleavage system (M00621)
Cytochrome o ubiquinol oxidase (M00417)
Assimilatory nitrate reduction, nitrate => ammonia (M00531)
Sulfur oxidation, SOX system, thiosulfate => sulfate (M00595)
Isoleucine biosynthesis, threonine => 2-oxobutanoate => isoleucine (M00570)
F-type ATPase, prokaryotes and chloroplasts (M00157)
Fatty acid biosynthesis, elongation (M00083)
Pyruvate oxidation, pyruvate => acetyl-CoA (M00307)
beta-Oxidation (M00087)
Phosphatidylcholine (PC) biosynthesis, PE => PC (M00091)
CAM (Crassulacean acid metabolism), light (M00169)
Nitrogen fixation, nitrogen => ammonia (M00175)
Molybdenum cofactor biosynthesis, GTP => molybdenum cofactor (M00880)
Proline degradation, proline => glutamate (M00970)
PreQ1 biosynthesis, GTP => 7-Aminomethyl-7-deazaguanine (M00988)
GDP-Man biosynthesis, Fru-6P => GDP-Man (M01000)
GDP-D-Rha biosynthesis, GDP-Man => GDP-D-Rha (M01018)
